One subsystem of Path2Models BMID000000141547, a genome-scale metabolic model of Bacillus subtilis subsp. subtilis str. RO-NN-1: 19 reactions and 10 genes.
The model assigns no subsystems; reactions are grouped by the KEGG pathway of their KEGG reaction, so a group may be only a fragment of its pathway. Arrows are two-way because the pipeline did not curate directions.

1. (S)-3-Hydroxybutanoyl-CoA:NAD+ oxidoreductase, EC 1.1.1.157, 1.1.1.211, 1.1.1.35
   H(+) + NADH(2-) + acetoacetyl-CoA(4-) <=> (S)-3-hydroxybutanoyl-CoA(4-) + NAD(+)  (intracellular)
   Genes: I33_3392 or I33_2494
   KEGG R01975

2. (S)-3-Hydroxybutanoyl-CoA hydro-lyase, EC 4.2.1.-, 4.2.1.116, 4.2.1.17, 4.2.1.55
   H2O + crotonoyl-CoA(4-) <=> (S)-3-hydroxybutanoyl-CoA(4-)  (intracellular)
   Genes: I33_2909
   KEGG R03026

3. (S)-hydroxyhexanoyl-CoA:NAD+ oxidoreductase, EC 1.1.1.211, 1.1.1.35
   H(+) + NADH(2-) + 3-oxohexanoyl-CoA <=> (S)-3-hydroxyhexanoyl-CoA + NAD(+)  (intracellular)
   Genes: I33_3392
   KEGG R04748

4. (S)-Hydroxyhexanoyl-CoA hydro-lyase, EC 4.2.1.-, 4.2.1.17, 4.2.1.74
   H2O + trans-hex-2-enoyl-CoA <=> (S)-3-hydroxyhexanoyl-CoA  (intracellular)
   Genes: I33_2909
   KEGG R04749

5. (S)-hydroxyoctanoyl-CoA:NAD+ oxidoreductase, EC 1.1.1.211, 1.1.1.35
   H(+) + NADH(2-) + 3-oxooctanoyl-CoA <=> (S)-3-hydroxyoctanoyl-CoA + NAD(+)  (intracellular)
   Genes: I33_3392
   KEGG R04745

6. (S)-Hydroxyoctanoyl-CoA hydro-lyase, EC 4.2.1.17, 4.2.1.74
   H2O + trans-oct-2-enoyl-CoA <=> (S)-3-hydroxyoctanoyl-CoA  (intracellular)
   Genes: I33_2909
   KEGG R04746

7. (S)-hydroxydecanoyl-CoA:NAD+ oxidoreductase, EC 1.1.1.211, 1.1.1.35
   H(+) + NADH(2-) + 3-oxodecanoyl-CoA <=> (S)-3-hydroxydecanoyl-CoA + NAD(+)  (intracellular)
   Genes: I33_3392
   KEGG R04743

8. (S)-Hydroxydecanoyl-CoA hydro-lyase, EC 4.2.1.17, 4.2.1.74
   H2O + trans-dec-2-enoyl-CoA <=> (S)-3-hydroxydecanoyl-CoA  (intracellular)
   Genes: I33_2909
   KEGG R04744

9. (S)-3-hydroxydodecanoyl-CoA:NAD+ oxidoreductase, EC 1.1.1.211, 1.1.1.35
   H(+) + NADH(2-) + 3-oxolauroyl-CoA <=> (S)-3-hydroxylauroyl-CoA + NAD(+)  (intracellular)
   Genes: I33_3392
   KEGG R04741

10. (S)-3-Hydroxydodecanoyl-CoA hydro-lyase, EC 4.2.1.17, 4.2.1.74
   H2O + trans-dodec-2-enoyl-CoA(4-) <=> (S)-3-hydroxylauroyl-CoA  (intracellular)
   Genes: I33_2909
   KEGG R04170

11. primary_alcohol:NAD+ oxidoreductase, EC 1.1.1.1, 1.1.1.71
   H(+) + NADH(2-) + aldehyde <=> NAD(+) + a primary alcohol  (intracellular)
   Genes: I33_2738
   KEGG R00623, R07326

12. (S)-3-Hydroxytetradecanoyl-CoA:NAD+ oxidoreductase, EC 1.1.1.211, 1.1.1.35
   H(+) + NADH(2-) + 3-oxotetradecanoyl-CoA <=> (S)-3-hydroxytetradecanoyl-CoA + NAD(+)  (intracellular)
   Genes: I33_3392
   KEGG R04739

13. (S)-3-Hydroxytetradecanoyl-CoA hydro-lyase, EC 4.2.1.17, 4.2.1.74
   H2O + trans-tetradec-2-enoyl-CoA <=> (S)-3-hydroxytetradecanoyl-CoA  (intracellular)
   Genes: I33_2909
   KEGG R04740

14. (S)-3-Hydroxyhexadecanoyl-CoA:NAD+ oxidoreductase, EC 1.1.1.211, 1.1.1.35
   H(+) + NADH(2-) + 3-oxopalmitoyl-CoA(4-) <=> NAD(+) + (S)-3-hydroxypalmitoyl-CoA  (intracellular)
   Genes: I33_3392
   KEGG R04737

15. (S)-3-Hydroxyhexadecanoyl-CoA hydro-lyase, EC 4.2.1.17, 4.2.1.74
   H2O + (E)-hexadec-2-enoyl-CoA <=> (S)-3-hydroxypalmitoyl-CoA  (intracellular)
   Genes: I33_2909
   KEGG R04738

16. butanoyl-CoA:acetyl-CoA C-butanoyltransferase, EC 2.3.1.155, 2.3.1.16, 2.3.1.9
   CoA + 3-oxohexanoyl-CoA <=> acetyl-CoA(4-) + butanoyl-CoA  (intracellular)
   Genes: I33_1168 or I33_2495
   KEGG R01177

17. Acetyl-CoA:acetyl-CoA C-acetyltransferase, EC 2.3.1.16, 2.3.1.9
   CoA + acetoacetyl-CoA(4-) <=> 2 acetyl-CoA(4-)  (intracellular)
   Genes: I33_1168 or I33_2495
   KEGG R00238

18. Fatty acid,reduced-flaboprotein:oxygen oxidoreductase (RH-hydroxylating or -epoxidizing), EC 1.14.14.1
   2-hydroxy fatty acid + H2O + an oxidized flavoprotein <=> a reduced flavoprotein + dioxygen + fatty acid anion  (intracellular)
   Genes: I33_0816 or I33_2757
   KEGG R04121

19. Palmitate:CoA ligase (AMP-forming), EC 6.2.1.12, 6.2.1.3
   diphosphate(3-) + AMP + palmitoyl-CoA <=> palmitate + CoA + ATP  (intracellular)
   Genes: I33_1159 or I33_2911
   KEGG R01280

Genes: I33_3392, I33_2494, I33_2909, I33_1168, I33_2495, I33_2738, I33_0816, I33_2757, I33_1159, I33_2911

Subsystem: Fatty acid degradation